D-Glutamine and D-glutamate metabolism in Bacillus subtilis subsp. subtilis str. 168
Subsystem of Bacillus_subtilis_subsp._subtilis_str._168_SEED_model (yw595/SEED), a genome-scale metabolic model of Bacillus subtilis subsp. subtilis str. 168. It holds 3 reactions and 3 genes.
The model file names no subsystems; reactions are grouped by the subsystem or pathway that their identifiers have in BiGG, VMH, KEGG or MetaCyc, so a group may be only a fragment of its pathway.

- L-Glutamate ⇌ D-Glutamate in the cytosol. L-Glutamate racemase (EC 5.1.1.3), encoded by peg.2842.
- ATP + D-Glutamate + UDP-N-acetylmuramoyl-L-alanine → ADP + Phosphate + H+ + UDP-N-acetylmuramoyl-L-alanyl-D-glutamate in the cytosol. UDP-N-acetylmuramoyl-L-alanine:D-glutamate ligase(ADP-forming) (EC 6.3.2.9), encoded by peg.1522.
- ATP + L-Alanine + UDP-MurNAc → ADP + Phosphate + H+ + UDP-N-acetylmuramoyl-L-alanine in the cytosol. UDP-N-acetylmuramate:L-alanine ligase (ADP-forming) (EC 6.3.2.8), encoded by peg.2982.

Genes: peg.2842, peg.2982, peg.1522